NT5052 (franciscozorrilla/melanie_screen_GEMs): Histidine metabolism
Organism: an organism or community that the file does not name
14 reactions and 14 genes.
The model file names no subsystems; reactions are grouped by the subsystem or pathway that their identifiers have in BiGG, VMH, KEGG or MetaCyc, so a group may be only a fragment of its pathway.

1. N-Formyl-L-glutamate amidohydrolase (NFORGLUAH), EC 3.5.1.68
   H2O + N-Formyl-L-glutamate -> Formate + L-Glutamate + 2 H+  (cytosol)

2. Histidinol-phosphate transaminase (HSTPT), EC 2.6.1.9
   L-Glutamate + 3-(Imidazol-4-yl)-2-oxopropyl phosphate -> 2-Oxoglutarate + L-Histidinol phosphate  (cytosol)
   Genes: NZ_JADNLF010000013_1_62

3. Histidinol-phosphatase (HISTP), EC 3.1.3.15
   H2O + L-Histidinol phosphate -> L-Histidinol + Phosphate  (cytosol)
   Genes: NZ_JADNLF010000001_1_371 or NZ_JADNLF010000002_1_213 or NZ_JADNLF010000013_1_63

4. Histidinol dehydrogenase (HISTD), EC 1.1.1.23
   H2O + L-Histidinol + 2 NAD+ -> 3 H+ + L-Histidine + 2 NADH  (cytosol)
   Genes: NZ_JADNLF010000013_1_61

5. Histidase r (HISDr), EC 4.3.1.3
   L-Histidine -> Ammonium + Urocanate  (cytosol)
   Genes: NZ_JADNLF010000001_1_511

6. Urocanase (URCN), EC 4.2.1.49
   H2O + Urocanate -> 4-Imidazolone-5-propanoate  (cytosol)
   Genes: NZ_JADNLF010000001_1_507

7. Imidazolonepropionase (IZPN), EC 3.5.2.7
   H2O + 4-Imidazolone-5-propanoate -> H+ + N-Formimidoyl-L-glutamate  (cytosol)
   Genes: NZ_JADNLF010000001_1_509

8. Phosphoribosylpyrophosphate synthetase (PRPPS), EC 2.7.6.1
   ATP + Alpha-D-Ribose 5-phosphate <-> AMP + H+ + 5-Phospho-alpha-D-ribose 1-diphosphate  (cytosol)
   Genes: NZ_JADNLF010000003_1_129

9. ATP phosphoribosyltransferase (ATPPRT), EC 2.4.2.17
   ATP + 5-Phospho-alpha-D-ribose 1-diphosphate -> Diphosphate + 1-(5-Phosphoribosyl)-ATP  (cytosol)
   Genes: NZ_JADNLF010000013_1_60

10. Phosphoribosyl-ATP pyrophosphatase (PRATPP), EC 3.6.1.31
   H2O + 1-(5-Phosphoribosyl)-ATP -> H+ + Diphosphate + 1-(5-Phosphoribosyl)-AMP  (cytosol)
   Genes: NZ_JADNLF010000012_1_45 or NZ_JADNLF010000013_1_61

11. Phosphoribosyl-AMP cyclohydrolase (PRAMPC), EC 3.5.4.19
   H2O + 1-(5-Phosphoribosyl)-AMP -> 1-(5-Phosphoribosyl)-5-[(5-phosphoribosylamino)methylideneamino]imidazole-4-carboxamide  (cytosol)
   Genes: NZ_JADNLF010000012_1_45 or NZ_JADNLF010000013_1_61

12. 1-(5-phosphoribosyl)-5-[(5-phosphoribosylamino)methylideneamino)imidazole-4-carboxamide isomerase (PRMICI), EC 5.3.1.16
   1-(5-Phosphoribosyl)-5-[(5-phosphoribosylamino)methylideneamino]imidazole-4-carboxamide <-> 5-[(5-phospho-1-deoxyribulos-1-ylamino)methylideneamino]-1-(5-phosphoribosyl)imidazole-4-carboxamide  (cytosol)
   Genes: NZ_JADNLF010000012_1_47

13. Imidazole-glycerol-3-phosphate synthase (IG3PS), EC 4.1.3.-
   L-Glutamine + 5-[(5-phospho-1-deoxyribulos-1-ylamino)methylideneamino]-1-(5-phosphoribosyl)imidazole-4-carboxamide -> 5-Amino-1-(5-Phospho-D-ribosyl)imidazole-4-carboxamide + D-erythro-1-(Imidazol-4-yl)glycerol 3-phosphate + L-Glutamate + H+  (cytosol)
   Genes: NZ_JADNLF010000012_1_46 or NZ_JADNLF010000012_1_48

14. Imidazoleglycerol-phosphate dehydratase (IGPDH), EC 4.2.1.19
   D-erythro-1-(Imidazol-4-yl)glycerol 3-phosphate -> H2O + 3-(Imidazol-4-yl)-2-oxopropyl phosphate  (cytosol)
   Genes: NZ_JADNLF010000013_1_63

Genes: NZ_JADNLF010000013_1_60, NZ_JADNLF010000001_1_511, NZ_JADNLF010000013_1_61, NZ_JADNLF010000001_1_371, NZ_JADNLF010000002_1_213, NZ_JADNLF010000013_1_63, NZ_JADNLF010000013_1_62, NZ_JADNLF010000012_1_46, NZ_JADNLF010000012_1_48, NZ_JADNLF010000001_1_509, NZ_JADNLF010000012_1_45, NZ_JADNLF010000012_1_47, NZ_JADNLF010000003_1_129, NZ_JADNLF010000001_1_507